Pseudoalteromonas haloplanktis TAC125 SEED model (ModelSEED/ProjectNotebooks): Leucine Degradation and HMG-CoA Metabolism
Organism: Pseudoalteromonas translucida TAC125
10 reactions and 13 genes.

- HMG-CoA ⇌ H2O + 3-Methylglutaconyl-CoA in the cytosol. (S)-3-Hydroxy-3-methylglutaryl-CoA hydro-lyase (EC 4.2.1.18), encoded by peg.1038.
- ATP + H2CO3 + Dimethylacryloyl-CoA ⇌ ADP + Phosphate + H+ + 3-Methylglutaconyl-CoA in the cytosol. 3-Methylcrotonoyl-CoA:carbon-dioxide ligase (ADP-forming) (EC 6.4.1.4), encoded by peg.1037 and peg.1039.
- 2-Oxoglutarate + L-Leucine ⇌ L-Glutamate + 4MOP in the cytosol. L-Leucine:2-oxoglutarate aminotransferase (EC 2.6.1.6), encoded by peg.2102.
- TPP + H+ + 4MOP → CO2 + 3-Methyl-1-hydroxybutyl-TPP in the cytosol. rxn07432 (EC 1.2.4.4), encoded by peg.1387 and peg.1388.
- Lipoamide + 3-Methyl-1-hydroxybutyl-TPP ⇌ TPP + S-(3-Methylbutanoyl)-dihydrolipoamide-E in the cytosol. rxn07433 (EC 1.2.4.4), encoded by peg.1387 and peg.1388.
- Dihydrolipoamide + Isovaleryl-CoA ⇌ CoA + S-(3-Methylbutanoyl)-dihydrolipoamide-E in the cytosol. 3-methylbutanoyl-CoA:enzyme N6-(dihydrolipoyl)lysine (EC 2.3.1.168), encoded by peg.1116.
- H2O + NAD + L-Leucine ⇌ NADH + NH3 + H+ + 4MOP in the cytosol. L-leucine:NAD+ oxidoreductase(deaminating) (EC 1.4.1.9), encoded by peg.936.
- HMG-CoA ⇌ Acetyl-CoA + Acetoacetate in the cytosol. (S)-3-Hydroxy-3-methylglutaryl-CoA acetoacetate-lyase (EC 4.1.3.4), encoded by peg.1036.
- Succinyl-CoA + Acetoacetate ⇌ Succinate + Acetoacetyl-CoA in the cytosol. Succinyl-CoA:3-oxo-acid CoA-transferase (EC 2.8.3.5), encoded by (peg.1034 and peg.1035) or peg.2684.
- FAD + Isovaleryl-CoA ⇌ FADH2 + Dimethylacryloyl-CoA in the cytosol. 3-Methylbutanoyl-CoA:(acceptor) 2,3-oxidoreductase (EC 1.3.99.3), encoded by peg.1040.